645462.3 (emmamglass/PATHGENN): Ubiquinone and other terpenoid-quinone biosynthesis
Organism: Clostridioides difficile CD196
15 reactions and 27 genes.
The model file names no subsystems; reactions are grouped by the subsystem or pathway that their identifiers have in BiGG, VMH, KEGG or MetaCyc, so a group may be only a fragment of its pathway.
The model names genes by KEGG entries, such as cdc:CD196_2223. These are probably homologs, not this organism's own genes.

1. Tyrosine Transaminase (rxn37937_c), EC 2.6.1.1, 2.6.1.5, 2.6.1.57
   L-Tyrosine + 2-Oxoglutarate ⇌ p-hydroxyphenylpyruvate + L-Glutamate  (cytosol)
   Genes: cdc:CD196_2223 or tep:TepRe1_2041 or mdv:C5Q96_00430 or cdf:CD630_15490 or cdf:CD630_01070 or cdf:CD630_13390 or pdc:CDIF630_03092 or cdc:CD196_2064

2. 4-Hydroxyphenylpyruvate-Dioxygenase-Rxn.E (rxn37995_c), EC 1.13.11.27
   O2 + p-hydroxyphenylpyruvate → Homogentisate + CO2  (cytosol)
   Genes: eta:ETA_15010

3. R08774 (rxn15783_c), EC 2.1.1.201
   2-Polyprenyl-6-methoxy-1,4-benzoquinone + S-Adenosyl-L-methionine ⇌ 2-Polyprenyl-3-methyl-6-methoxy-1,4-benzoquinone + S-Adenosyl-homocysteine + H+  (cytosol)
   Genes: ppac:PAP_00210 or abat:CFX1CAM_1193 or sali:L593_04045

4. S-Adenosyl-L-Methione:Demethylmenaquinone Methyltransferase (rxn06831_c), EC 2.1.1.163
   2dmmq7 + S-Adenosyl-L-methionine ⇌ S-Adenosyl-homocysteine + H+ + mql7  (cytosol)
   Genes: ppac:PAP_00210 or abat:CFX1CAM_1193 or sali:L593_04045

5. S-adenosyl-L-methione:demethylmenaquinol methyltransferase (rxn16584_c), EC 2.1.1.163
   Demethylmenaquinol + S-Adenosyl-L-methionine ⇌ S-Adenosyl-homocysteine + H+ + Menaquinol  (cytosol)
   Genes: ppac:PAP_00210 or abat:CFX1CAM_1193 or sali:L593_04045

6. R05614 (rxn32357_c), EC 2.1.1.64
   2-Octaprenyl-3-methyl-5-hydroxy-6-methoxy-1,4-benzoquinone + S-Adenosyl-L-methionine ⇌ Ubiquinone-8 + S-Adenosyl-homocysteine + 3 H+  (cytosol)
   Genes: dmz:X794_02625 or abao:BEQ56_10890 or caci:CLOAM1842 or bsaf:BSL056_18985

7. S-Adenosyl-L-Methionine:3-(All-Trans-Octaprenyl)Benzene-1,2-Diol 2-O-Methyltransferase (rxn03395_c), EC 2.1.1.222
   2-Octaprenyl-6-hydroxyphenol + S-Adenosyl-L-methionine ⇌ 2-Octaprenyl-6-methoxyphenol + S-Adenosyl-homocysteine + H+  (cytosol)
   Genes: dmz:X794_02625 or abao:BEQ56_10890 or caci:CLOAM1842 or bsaf:BSL056_18985

8. S-Adenosyl-L-Methionine:3-Polyprenylcatechol 1-O-Methyltransferase; (rxn33220_c), EC 2.1.1.-, 2.1.1.222
   3-Polyprenylcatechol + S-Adenosyl-L-methionine ⇌ 2-Polyprenyl-6-methoxyphenol + S-Adenosyl-homocysteine + H+  (cytosol)
   Genes: dmz:X794_02625 or abao:BEQ56_10890 or caci:CLOAM1842 or bsaf:BSL056_18985

9. R08781 (rxn15785_c), EC 2.1.1.114, 2.1.1.64
   2-Polyprenyl-3-methyl-5-hydroxy-6-methoxy-1,4-benzoquinone + S-Adenosyl-L-methionine ⇌ Q + S-Adenosyl-homocysteine  (cytosol)
   Genes: dmz:X794_02625 or abao:BEQ56_10890 or caci:CLOAM1842 or bsaf:BSL056_18985

10. Nadh:Menaquinone Oxidoreductase (rxn11156_c), EC 1.6.5.2
   mql7 + NADH + H+ ⇌ Menaquinol + NAD  (cytosol)
   Genes: dto:TOL2_C35980 or bbp:BBPR_1114 or rpj:N234_36945 or cdf:CD630_08100 or dat:HRM2_16600 or mhi:Mhar_2273 or cdc:CD196_1330 or dwd:DSCW_49790

11. rxn03397_c, EC 2.1.1.201
   2-Octaprenyl-6-methoxy-1,4-benzoquinone + S-Adenosyl-L-methionine → 2-Octaprenyl-3-methyl-6-methoxy-1,4-benzoquinone + S-Adenosyl-homocysteine + H+  (cytosol)
   Genes: ppac:PAP_00210 or abat:CFX1CAM_1193 or sali:L593_04045

12. rxn04674 (rxn04674_c), EC 2.1.1.163
   Demethylphylloquinone + S-Adenosyl-L-methionine → Vitamin K1 + S-Adenosyl-homocysteine + H+  (cytosol)
   Genes: ppac:PAP_00210 or abat:CFX1CAM_1193 or sali:L593_04045

13. 4-hydroxy-3-polyprenylbenzoate carboxy-lyase (rxn33766_c), EC 4.1.1.-
   2-Polyprenylphenol + CO2 ⇌ 4-Hydroxy-3-polyprenylbenzoate + H+  (cytosol)
   Genes: din:Selin_2041

14. RXN-2562 (rxn23800_c), EC 2.1.1.95
   delta-Tocopherol + S-Adenosyl-L-methionine → beta-Tocopherol + S-Adenosyl-homocysteine + H+  (cytosol)
   Genes: syp:SYNPCC7002_A1791 or plp:Ple7327_2620

15. S-adenosyl-L-methionine:gamma-tocopherol 5-O-methyltransferase (rxn27334_c), EC 2.1.1.95
   gamma-Tocopherol + S-Adenosyl-L-methionine → Vitamin E + S-Adenosyl-homocysteine + H+  (cytosol)
   Genes: syp:SYNPCC7002_A1791 or plp:Ple7327_2620

Genes: cdc:CD196_2223, tep:TepRe1_2041, mdv:C5Q96_00430, cdf:CD630_15490, cdf:CD630_01070, cdf:CD630_13390, pdc:CDIF630_03092, cdc:CD196_2064, dto:TOL2_C35980, bbp:BBPR_1114, rpj:N234_36945, cdf:CD630_08100, dat:HRM2_16600, mhi:Mhar_2273, cdc:CD196_1330, dwd:DSCW_49790, ppac:PAP_00210, abat:CFX1CAM_1193, sali:L593_04045, din:Selin_2041, syp:SYNPCC7002_A1791, plp:Ple7327_2620, dmz:X794_02625, abao:BEQ56_10890, caci:CLOAM1842, bsaf:BSL056_18985, eta:ETA_15010